TRANSPORT, EXTRACELLULAR in an organism or community that the file does not name (part 1 of 6)
Subsystem of Reduced_model_CF_ZeLa_P8_Bio146 (LewisLabUCSD/iCHO3K), a genome-scale metabolic model of an organism or community that the file does not name. It holds 876 reactions and 207 genes.

- atp c10h12n5o13p3 [cytosol] + h2o [cytosol] + 12(S)-HPETE [cytosol] => H+ [cytosol] + phosphate [cytosol] + adp c10h12n5o10p2 [cytosol] + 12(S)-HPETE [extracellular space]. Transport of 12-Hydroperoxyeicosa-5, 8, 10, 14-Tetraenoate, by FATP, encoded by Slc27a1 or Slc27a4.
- atp c10h12n5o13p3 [cytosol] + h2o [cytosol] + 1 methylnicotinamide c7h9n2o [cytosol] => H+ [cytosol] + phosphate [cytosol] + adp c10h12n5o10p2 [cytosol] + 1 methylnicotinamide c7h9n2o [extracellular space]. N1-Methylnicotinamide transport, encoded by Abcb1.
- H+ [cytosol] + 2-hydroxyphenylacetate [cytosol] <=> H+ [extracellular space] + 2-hydroxyphenylacetate [extracellular space]. 2-Hydroxyphenylacetate Proton Symport, Cytosol, encoded by Slc16a7 or Slc16a1 or Slc16a3 or Slc16a8 or Slc16a14.
- 3,4-dihydroxyphenylethyleneglycol [cytosol] <=> 3,4-dihydroxyphenylethyleneglycol [extracellular space]. 3,4-Dihydroxyphenylethyleneglycol transport (diffusion), no gene assigned.
- 3,4-dihydroxy-l-phenylalanine; L-Dopa [extracellular space] <=> 3,4-dihydroxy-l-phenylalanine; L-Dopa [cytosol]. 3,4-Dihydroxy-L-phenylalanine transport, encoded by Slc16a10.
- trans 4 hydroxy l proline c5h9no3 [cytosol] + sodium [extracellular space] <=> sodium [cytosol] + trans 4 hydroxy l proline c5h9no3 [extracellular space]. exit of hydroxy-proline across the basolateral surface of enterocytes, encoded by Slc1a4.
- 5-methyltetrahydrofolate [extracellular space] <=> 5-methyltetrahydrofolate [cytosol]. 5-Methyltetrahydrofolate transport via receptor binding and protolysis, encoded by Folr1.
- hydroxide ion ho [cytosol] + 5-methyltetrahydrofolate [extracellular space] <=> 5-methyltetrahydrofolate [cytosol] + hydroxide ion ho [extracellular space]. 5-methyltetrahydrofolate transport via anion exchange, encoded by Slc19a1.
- hydroxide ion ho [cytosol] + folate [extracellular space] <=> hydroxide ion ho [extracellular space] + folate [cytosol]. folate transport via anion exchange, encoded by Slc19a1.
- atp c10h12n5o13p3 [cytosol] + h2o [cytosol] + folate [cytosol] => H+ [cytosol] + phosphate [cytosol] + adp c10h12n5o10p2 [cytosol] + folate [extracellular space]. Folate Transport by ABCa11, encoded by Abcc1 or Abcc2 or Abcb4 or Abcc4 or Abcc5 or Abcg2.
- 2 sodium [extracellular space] + 5-oxoproline [extracellular space] <=> 5-oxoproline [cytosol] + 2 sodium [cytosol]. Transport of 5-oxoprolinate, no gene assigned.
- acetyl-coa [cytosol] <=> acetyl-coa [Golgi apparatus]. acetyl-coa transport, encoded by Slc33a1.
- H+ [extracellular space] + Acetone [extracellular space] <=> H+ [cytosol] + Acetone [cytosol]. acetone transport via proton symport, encoded by Slc16a1 or Slc16a3 or Slc16a7.
- adenine [extracellular space] <=> adenine [cytosol]. adenine reversible transport, cytosol, encoded by Slc29a2 or LOC100754792.
- adenosine [extracellular space] <=> adenosine [cytosol]. adenosine facilated transport in cytosol, encoded by Slc29a2 or LOC100754792.
- atp c10h12n5o13p3 [cytosol] + h2o [cytosol] + 1-alkyl 2-lysoglycerol 3-phosphocholine [cytosol] => H+ [cytosol] + phosphate [cytosol] + adp c10h12n5o10p2 [cytosol] + 1-alkyl 2-lysoglycerol 3-phosphocholine [extracellular space]. 1-Alkyl 2-Acylglycerol 3-Phosphocholine Transport, encoded by Abcb4 or Abca1 or Atp8b1 or Atp8b2 or Atp10a.
- arachidic acid [extracellular space] <=> arachidic acid [cytosol]. fatty acid transport via diffusion, encoded by Slc27a1 or Slc27a4 or Cd36.
- l-ascorbate [extracellular space] + sodium [extracellular space] <=> l-ascorbate [cytosol] + sodium [cytosol]. L-ascorbate transport via proton symport, encoded by Slc23a2 or Slc23a1.
- atp c10h12n5o13p3 [cytosol] + h2o [cytosol] + 3 beta-alanine [cytosol] => H+ [cytosol] + phosphate [cytosol] + adp c10h12n5o10p2 [cytosol] + 3 beta-alanine [extracellular space]. B-alanine secretion via secretory vesicle (ATP driven), encoded by Slc32a1.
- hyaluronan [extracellular space] => hyaluronan [cytosol]. BiGGEx09, no gene assigned.
- atp c10h12n5o13p3 [cytosol] + h2o [cytosol] + bilirubin beta-diglucuronide [cytosol] => H+ [cytosol] + phosphate [cytosol] + adp c10h12n5o10p2 [cytosol] + bilirubin beta-diglucuronide [extracellular space]. bilirubin beta-diglucuronide transport MDR, encoded by Abcc1 or Abcc2 or Abcc3.
- H+ [extracellular space] + biotin [extracellular space] <=> H+ [cytosol] + biotin [cytosol]. Biotin reversible transport via proton symport, encoded by Slc16a1.
- atp c10h12n5o13p3 [cytosol] + h2o [cytosol] + 2 sodium [extracellular space] + biotin [extracellular space] => H+ [cytosol] + phosphate [cytosol] + adp c10h12n5o10p2 [cytosol] + 2 sodium [cytosol] + biotin [cytosol]. Biotin transport via sodium symport, encoded by Slc5a6.
- atp c10h12n5o13p3 [cytosol] + h2o [cytosol] + camp c10h11n5o6p [cytosol] => H+ [cytosol] + phosphate [cytosol] + adp c10h12n5o10p2 [cytosol] + camp c10h11n5o6p [extracellular space]. cAMP transport (ATP-dependent), encoded by Abcc4 or Abcc5.
- atp c10h12n5o13p3 [cytosol] + h2o [cytosol] + 11-Dehydro-thromboxane B2 [cytosol] => H+ [cytosol] + phosphate [cytosol] + adp c10h12n5o10p2 [cytosol] + 11-Dehydro-thromboxane B2 [extracellular space]. Transport (ATP-Dependent) into Extracellular Space, encoded by Abcc4 or Abcc1.
- atp c10h12n5o13p3 [cytosol] + h2o [cytosol] + 11-cis-eicosenoate [extracellular space] => H+ [cytosol] + phosphate [cytosol] + adp c10h12n5o10p2 [cytosol] + 11-cis-eicosenoate [cytosol]. Transport of 11-Cis-Eicosenoate, Active, encoded by Slc27a1 or Slc27a2 or Slc27a3 or Slc27a4 or Slc27a5 or Slc27a6.
- 11-cis-eicosenoate [extracellular space] <=> 11-cis-eicosenoate [cytosol]. HMR 0292, encoded by Slc27a6 or Fabp3 or Slc27a1 or Cd36 or Slc27a3 or LOC100754451 or Fabp1 or Fabp7 or Fabp5 or Slc27a4 or Fabp6 or Fabp4 or Fabp12 or Fabp9.
- 7,8-dihydrobiopterin [extracellular space] <=> 7,8-dihydrobiopterin [cytosol]. Transport by Ent1/Ent2 into Extracellular Space, encoded by Slc29a2 or LOC100754792.
- atp c10h12n5o13p3 [cytosol] + h2o [cytosol] + 5-s-glutathionyl-dopamine [cytosol] => H+ [cytosol] + phosphate [cytosol] + adp c10h12n5o10p2 [cytosol] + 5-s-glutathionyl-dopamine [extracellular space]. Transport of 5-S-Glutathionyl-Dopamine, encoded by Ralbp1 or Abcc1.
- atp c10h12n5o13p3 [cytosol] + h2o [cytosol] + 5-s-glutathionyl-l-dopa [cytosol] => H+ [cytosol] + phosphate [cytosol] + adp c10h12n5o10p2 [cytosol] + 5-s-glutathionyl-l-dopa [extracellular space]. Transport of 5-S-Glutathionyl-L-Dopa, encoded by Ralbp1 or Abcc1.
- atp c10h12n5o13p3 [cytosol] + h2o [cytosol] + 18r-hepe [cytosol] => H+ [cytosol] + phosphate [cytosol] + adp c10h12n5o10p2 [cytosol] + 18r-hydroxy-5z,8z,11z,14z,16e-eicosapentaenoic acid [extracellular space]. Transport (ATP-Dependent) into Extracellular Space, encoded by Abcc4 or Abcc1.
- atp c10h12n5o13p3 [cytosol] + h2o [cytosol] + 3',5'-cyclic gmp [cytosol] => H+ [cytosol] + phosphate [cytosol] + adp c10h12n5o10p2 [cytosol] + 3',5'-cyclic gmp [extracellular space]. cGMP transport (ATP-dependent), encoded by Abcc4 or Abcc5.
- atp c10h12n5o13p3 [cytosol] + h2o [cytosol] + cholate c [cytosol] => H+ [cytosol] + phosphate [cytosol] + adp c10h12n5o10p2 [cytosol] + cholate c [extracellular space]. ABC bile acid transporter, encoded by Abcc3 or Abcb11.
- h2o + cholesterol ester => H+ + chsterol c + rtotal c in the extracellular space. hydrolysis of cholesterol ester by cholesterol esterase (EC 3.1.1.13), encoded by Lipa.
- H+ [cytosol] + choline c5h14no [extracellular space] <=> H+ [extracellular space] + choline c5h14no [cytosol]. Choline uniport, encoded by Slc22a2 or Slc44a2.
- 4 sodium [extracellular space] + citrate [extracellular space] <=> citrate [cytosol] + 4 sodium [cytosol]. citrate transport via sodium symport, encoded by Slc13a5.
- co2 [extracellular space] <=> co2 [cytosol]. CO2 transporter via diffusion, encoded by Aqp1.
- ubiquinone-10 [extracellular space] <=> ubiquinone-10 [cytosol]. Transport of q10, no gene assigned.
- carbon monoxide [cytosol] <=> carbon monoxide [extracellular space]. CO transporter via diffusion, no gene assigned.
- chondroitin sulfate a (galnac4s-glca) proteoglycan [Golgi apparatus] => chondroitin sulfate a (galnac4s-glca) proteoglycan [extracellular space]. chondroitin sulfate A transport, golgi to extracellular, no gene assigned.
- chondroitin sulfate b / dermatan sulfate (idoa2s-galnac4s) proteoglycan [Golgi apparatus] => chondroitin sulfate b / dermatan sulfate (idoa2s-galnac4s) proteoglycan [extracellular space]. chondroitin sulfate B transport, golgi to extracellular, no gene assigned.
- chondroitin sulfate c (galnac6s-glca) proteoglycan [Golgi apparatus] => chondroitin sulfate c (galnac6s-glca) proteoglycan [extracellular space]. chondroitin sulfate C transport, golgi to extracellular, no gene assigned.
- chondroitin sulfate d (glcnac6s-glca2s) proteoglycan [Golgi apparatus] => chondroitin sulfate d (glcnac6s-glca2s) proteoglycan [extracellular space]. chondroitin sulfate D transport, golgi to extracellular, no gene assigned.
- chondroitin sulfate e (galnac4,6dis-glca) proteoglycan [Golgi apparatus] => chondroitin sulfate e (galnac4,6dis-glca) proteoglycan [extracellular space]. chondroitin sulfate E transport, golgi to extracellular, no gene assigned.
- cytidine [extracellular space] <=> cytidine [cytosol]. cytidine facilated transport in cytosol, encoded by Slc29a2 or LOC100754792.
- sodium [extracellular space] + cytidine [extracellular space] => sodium [cytosol] + cytidine [cytosol]. cytidine transport in via sodium symport, encoded by LOC100751684 or LOC100758335.
- deoxyadenosine [extracellular space] <=> deoxyadenosine [cytosol]. deoxyadenosine transport via diffusion, encoded by Slc29a2.
- dehydroascorbate [extracellular space] <=> dehydroascorbate [cytosol]. dehydroascorbate transport (uniport), encoded by LOC100770570 or Slc2a1.
- deoxyinosine [extracellular space] <=> deoxyinosine [cytosol]. deoxyinosine transport via diffusion, encoded by Slc29a2.
- H+ [extracellular space] + (r)-lactate [extracellular space] <=> H+ [cytosol] + (r)-lactate [cytosol]. D-lactate transport via proton symport, encoded by Slc16a7 or Slc16a8 or Slc16a1 or Slc16a3.
- 13z)-13-docosenoic acid [extracellular space] <=> 13z)-13-docosenoic acid [cytosol]. fatty acid transport via diffusion, encoded by Slc27a1 or Slc27a2 or Slc27a3 or Slc27a4 or Slc27a5 or Slc27a6.
- atp c10h12n5o13p3 [cytosol] + h2o [cytosol] + dopamine-3-o-glucuronide [cytosol] => H+ [cytosol] + phosphate [cytosol] + adp c10h12n5o10p2 [cytosol] + dopamine-3-o-glucuronide [extracellular space]. Dopamine 3-O-Glucuronide Transport, encoded by Abcc1 or Abcc10.
- atp c10h12n5o13p3 [cytosol] + h2o [cytosol] + dopamine-4-o-glucuronide [cytosol] => H+ [cytosol] + phosphate [cytosol] + adp c10h12n5o10p2 [cytosol] + dopamine-4-o-glucuronide [extracellular space]. Dopamine 4-O-Glucuronide Transport, encoded by Abcc1 or Abcc10.
- (5z,9e,14z)-(8xi,11r,12s)-11,12-epoxy-8-hydroxyicosa-5,9,14-trienoate [cytosol] <=> (5z,9e,14z)-(8xi,11r,12s)-11,12-epoxy-8-hydroxyicosa-5,9,14-trienoate [extracellular space]. EDRxns036, encoded by Slc27a1.
- atp c10h12n5o13p3 [cytosol] + h2o [cytosol] + estrone 3-sulfate [extracellular space] => H+ [cytosol] + phosphate [cytosol] + adp c10h12n5o10p2 [cytosol] + estrone 3-sulfate [cytosol]. Estrone-Sulphate Transport by ABCa8, encoded by LOC100773221.
- bicarbonate [cytosol] + estrone 3-sulfate [extracellular space] <=> bicarbonate [extracellular space] + estrone 3-sulfate [cytosol]. estrone 3-sulfate transport via bicarbonate countertransport, encoded by LOC100771487 or Slco1b3 or LOC100771780 or Slco4c1 or Slco2b1 or Slco1c1 or Slco3a1 or Slco4a1.
- bicarbonate [cytosol] + cholic acid 3-sulfate [extracellular space] <=> bicarbonate [extracellular space] + cholic acid 3-sulfate [cytosol]. Cholic acid 3-sulfate transport via bicarbonate countertransport, encoded by Slco1b3.
- atp c10h12n5o13p3 [cytosol] + h2o [cytosol] + cholic acid 3-sulfate [cytosol] => H+ [cytosol] + phosphate [cytosol] + adp c10h12n5o10p2 [cytosol] + cholic acid 3-sulfate [extracellular space]. Cholic acid 3-sulfate ABC bile acid transporter, encoded by Abcc3 or Abcc4 or Abcc2 or Abcg2.
- bicarbonate [cytosol] + deoxycholic acid 3-sulfate [extracellular space] <=> bicarbonate [extracellular space] + deoxycholic acid 3-sulfate [cytosol]. Deoxycholic acid 3-sulfate transport via bicarbonate countertransport, encoded by Slco1b3.
- atp c10h12n5o13p3 [cytosol] + h2o [cytosol] + deoxycholic acid 3-sulfate [cytosol] => H+ [cytosol] + phosphate [cytosol] + adp c10h12n5o10p2 [cytosol] + deoxycholic acid 3-sulfate [extracellular space]. Deoxycholic acid 3-sulfate ABC bile acid transporter, encoded by Abcc3 or Abcc4 or Abcc2 or Abcg2.
- bicarbonate [cytosol] + 17beta-estradiol 3-glucosiduronic acid [extracellular space] <=> bicarbonate [extracellular space] + 17beta-estradiol 3-glucosiduronic acid [cytosol]. estradiol glucuronide transport via bicarbonate countertransport, encoded by Slco1b3 or Slco4a1 or Slco1c1.
- atp c10h12n5o13p3 [cytosol] + h2o [cytosol] + 17beta-estradiol 3-glucosiduronic acid [cytosol] => H+ [cytosol] + phosphate [cytosol] + adp c10h12n5o10p2 [cytosol] + 17beta-estradiol 3-glucosiduronic acid [extracellular space]. 17-beta-D-glucuronide transport (ATP-dependent), encoded by Abcc4 or Abcc1 or Abcc2 or Abcc3.
- bicarbonate [cytosol] + glycocholic acid 3-sulfate [extracellular space] <=> bicarbonate [extracellular space] + glycocholic acid 3-sulfate [cytosol]. Glycocholic acid 3-sulfate transport via bicarbonate countertransport, encoded by Slco1b3.
- atp c10h12n5o13p3 [cytosol] + h2o [cytosol] + glycocholic acid 3-sulfate [cytosol] => H+ [cytosol] + phosphate [cytosol] + adp c10h12n5o10p2 [cytosol] + glycocholic acid 3-sulfate [extracellular space]. Glycocholic acid 3-sulfate ABC bile acid transporter, encoded by Abcc3 or Abcc4 or Abcc2 or Abcg2.
- bicarbonate [cytosol] + glycochenodeoxycholic acid 3-sulfate [extracellular space] <=> bicarbonate [extracellular space] + glycochenodeoxycholic acid 3-sulfate [cytosol]. Glycochenodeoxycholic acid 3-sulfate via bicarbonate countertransport, encoded by Slco1b3.
- atp c10h12n5o13p3 [cytosol] + h2o [cytosol] + glycochenodeoxycholic acid 3-sulfate [cytosol] => H+ [cytosol] + phosphate [cytosol] + adp c10h12n5o10p2 [cytosol] + glycochenodeoxycholic acid 3-sulfate [extracellular space]. Glycochenodeoxycholic acid 3-sulfate ABC bile acid transporter, encoded by Abcc3 or Abcc4 or Abcc2 or Abcg2.
- bicarbonate [cytosol] + glycodeoxycholic acid 3-sulfate [extracellular space] <=> bicarbonate [extracellular space] + glycodeoxycholic acid 3-sulfate [cytosol]. Glycodeoxycholic acid 3-sulfate via bicarbonate countertransport, encoded by Slco1b3.
- atp c10h12n5o13p3 [cytosol] + h2o [cytosol] + glycodeoxycholic acid 3-sulfate [cytosol] => H+ [cytosol] + phosphate [cytosol] + adp c10h12n5o10p2 [cytosol] + glycodeoxycholic acid 3-sulfate [extracellular space]. Glycodeoxycholic acid 3-sulfate ABC bile acid transporter, encoded by Abcc3 or Abcc4 or Abcc2 or Abcg2.
- bicarbonate [cytosol] + glycoursodeoxycholic acid 3-sulfate [extracellular space] <=> bicarbonate [extracellular space] + glycoursodeoxycholic acid 3-sulfate [cytosol]. Glycoursodeoxycholic acid 3-sulfate via bicarbonate countertransport, encoded by Slco1b3.
- atp c10h12n5o13p3 [cytosol] + h2o [cytosol] + glycoursodeoxycholic acid 3-sulfate [cytosol] => H+ [cytosol] + phosphate [cytosol] + adp c10h12n5o10p2 [cytosol] + glycoursodeoxycholic acid 3-sulfate [extracellular space]. Glycoursodeoxycholic acid 3-sulfate ABC bile acid transporter, encoded by Abcc3 or Abcc4 or Abcc2 or Abcg2.
- bicarbonate [extracellular space] + sodium [extracellular space] <=> bicarbonate [cytosol] + sodium [cytosol]. bicarbonate transport (Na/HCO3 cotransport), encoded by Slc4a7 or Slc4a10.
- bicarbonate [cytosol] + lithocholic acid 3-sulfate [extracellular space] <=> bicarbonate [extracellular space] + lithocholic acid 3-sulfate [cytosol]. Lithocholic acid 3-sulfate transport via bicarbonate countertransport, encoded by Slco1b3.
- bicarbonate [cytosol] + prostaglandin e1 [extracellular space] <=> bicarbonate [extracellular space] + prostaglandin e1 [cytosol]. prostaglandin transport via bicarbonate countertransport, encoded by Slco3a1 or Slco2a1.
- bicarbonate [cytosol] + prostaglandin e2 [extracellular space] <=> bicarbonate [extracellular space] + prostaglandin e2 [cytosol]. prostaglandin transport via bicarbonate countertransport, encoded by LOC100771487 or LOC100771780 or Slco1b3 or Slco4a1 or Slco2b1 or Slco3a1 or Slco2a1.
- bicarbonate [cytosol] + taurocholic acid 3-sulfate [extracellular space] <=> bicarbonate [extracellular space] + taurocholic acid 3-sulfate [cytosol]. Taurocholic acid 3-sulfate transport via bicarbonate countertransport, encoded by Slco1b3.
- bicarbonate [cytosol] + taurochenodeoxycholic acid 3-sulfate [extracellular space] <=> bicarbonate [extracellular space] + taurochenodeoxycholic acid 3-sulfate [cytosol]. Taurochenodeoxycholic acid 3-sulfate transport via bicarbonate countertransport, encoded by Slco1b3.
- bicarbonate [cytosol] + taurocholic acid c26h45no7s [extracellular space] <=> bicarbonate [extracellular space] + taurocholic acid c26h45no7s [cytosol]. taurocholate transport via bicarbonate countertransport, encoded by LOC100771487 or LOC100771780 or Slco1b3 or Slco2b1 or Slco4a1.
- bicarbonate [cytosol] + taurodeoxycholic acid 3-sulfate [extracellular space] <=> bicarbonate [extracellular space] + taurodeoxycholic acid 3-sulfate [cytosol]. Taurodeoxycholic acid 3-sulfate transport via bicarbonate countertransport, encoded by Slco1b3.
- bicarbonate [cytosol] + l-thyroxine [extracellular space] <=> bicarbonate [extracellular space] + l-thyroxine [cytosol]. T4 transport via bicarbonate countertransport, encoded by LOC100771487 or LOC100771780 or Slco1b3 or Slco1c1 or Slco2b1 or Slco4a1.
- bicarbonate [cytosol] + triiodothyronine [extracellular space] <=> bicarbonate [extracellular space] + triiodothyronine [cytosol]. T3 transport via bicarbonate countertransport, encoded by LOC100771487 or LOC100771780 or Slco1b3 or Slco4a1 or Slco4c1 or Slco1c1.
- bicarbonate [cytosol] + tauroursodeoxycholic acid 3-sulfate [extracellular space] <=> bicarbonate [extracellular space] + tauroursodeoxycholic acid 3-sulfate [cytosol]. Tauroursodeoxycholic acid 3-sulfate transport via bicarbonate countertransport, encoded by Slco1b3.
- bicarbonate [cytosol] + ursodeoxycholic acid 3-sulfate [extracellular space] <=> bicarbonate [extracellular space] + ursodeoxycholic acid 3-sulfate [cytosol]. Ursodeoxycholic acid 3-sulfate transport via bicarbonate countertransport, encoded by Slco1b3.
- bicarbonate [cytosol] + ursodeoxycholate [extracellular space] + glutathionyl-leuc4 [cytosol] <=> bicarbonate [extracellular space] + ursodeoxycholate [cytosol] + glutathionyl-leuc4 [extracellular space]. Resistance-Nodulation-Cell Division (RND) TCDB:2.A.60.1.14, encoded by LOC100771780.
- atp c10h12n5o13p3 [cytosol] + h2o [cytosol] + ursodeoxycholate [cytosol] => H+ [cytosol] + phosphate [cytosol] + adp c10h12n5o10p2 [cytosol] + ursodeoxycholate [extracellular space]. Transport of Bile Acid, Ursodeoxycholate, Active Transport, encoded by Abcc3 or Abcb11 or Abcc2 or Abcc4.
- 2 sodium [extracellular space] + ursodeoxycholate [extracellular space] => 2 sodium [cytosol] + ursodeoxycholate [cytosol]. Ursodeoxycholic acid transport via sodium cotransport, encoded by Slc10a1 or Slc10a2.
- bicarbonate [cytosol] + ursodeoxycholate [extracellular space] + s-glutathionyl-2-4-dinitrobenzene [cytosol] <=> bicarbonate [extracellular space] + ursodeoxycholate [cytosol] + s-glutathionyl-2-4-dinitrobenzene [extracellular space]. Resistance-Nodulation-Cell Division (RND) TCDB:2.A.60.1.14, encoded by LOC100771780.
- bicarbonate [cytosol] + ursodeoxycholate [extracellular space] + s-glutathionyl-ethacrynic-acid [cytosol] <=> bicarbonate [extracellular space] + ursodeoxycholate [cytosol] + s-glutathionyl-ethacrynic-acid [extracellular space]. Resistance-Nodulation-Cell Division (RND) TCDB:2.A.60.1.14, encoded by LOC100771780.
- atp c10h12n5o13p3 [cytosol] + h2o [cytosol] + ursodeoxycholic acid 3-sulfate [cytosol] => H+ [cytosol] + phosphate [cytosol] + adp c10h12n5o10p2 [cytosol] + ursodeoxycholic acid 3-sulfate [extracellular space]. Ursodeoxycholic acid 3-sulfate ABC bile acid transporter, encoded by Abcc3 or Abcc4 or Abcc2 or Abcg2.
- atp c10h12n5o13p3 [cytosol] + h2o [cytosol] + tauroursodeoxycholic acid 3-sulfate [cytosol] => H+ [cytosol] + phosphate [cytosol] + adp c10h12n5o10p2 [cytosol] + tauroursodeoxycholic acid 3-sulfate [extracellular space]. Tauroursodeoxycholic acid 3-sulfate ABC bile acid transporter, encoded by Abcc3 or Abcc4 or Abcc2 or Abcg2.
- triiodothyronine [extracellular space] <=> triiodothyronine [cytosol]. Organic anion transporter 5 Utilized transport, encoded by LOC100758921 or Slc16a2.
- l-thyroxine [extracellular space] <=> l-thyroxine [cytosol]. T4 transport via facilitated diffusion, encoded by Slc16a2.
- atp c10h12n5o13p3 [cytosol] + h2o [cytosol] + taurodeoxycholic acid 3-sulfate [cytosol] => H+ [cytosol] + phosphate [cytosol] + adp c10h12n5o10p2 [cytosol] + taurodeoxycholic acid 3-sulfate [extracellular space]. Taurodeoxycholic acid 3-sulfate ABC bile acid transporter, encoded by Abcc3 or Abcc4 or Abcc2 or Abcg2.
- atp c10h12n5o13p3 [cytosol] + h2o [cytosol] + taurochenodeoxycholic acid 3-sulfate [cytosol] => H+ [cytosol] + phosphate [cytosol] + adp c10h12n5o10p2 [cytosol] + taurochenodeoxycholic acid 3-sulfate [extracellular space]. Taurochenodeoxycholic acid 3-sulfate ABC bile acid transporter, encoded by Abcc3 or Abcc4 or Abcc2 or Abcg2.
- atp c10h12n5o13p3 [cytosol] + h2o [cytosol] + taurocholic acid 3-sulfate [cytosol] => H+ [cytosol] + phosphate [cytosol] + adp c10h12n5o10p2 [cytosol] + taurocholic acid 3-sulfate [extracellular space]. Taurocholic acid 3-sulfate ABC bile acid transporter, encoded by Abcc3 or Abcc4 or Abcc2 or Abcg2.
- atp c10h12n5o13p3 [cytosol] + h2o [cytosol] + prostaglandin e2 [cytosol] => H+ [cytosol] + phosphate [cytosol] + adp c10h12n5o10p2 [cytosol] + prostaglandin e2 [extracellular space]. prostaglandine E2 transport (ATP-dependent), encoded by Abcc4.
- atp c10h12n5o13p3 [cytosol] + h2o [cytosol] + prostaglandin e1 [cytosol] => H+ [cytosol] + phosphate [cytosol] + adp c10h12n5o10p2 [cytosol] + prostaglandin e1 [extracellular space]. prostaglandine E1 transport (ATP-dependent), encoded by Abcc4.
- atp c10h12n5o13p3 [cytosol] + h2o [cytosol] + lithocholic acid 3-sulfate [cytosol] => H+ [cytosol] + phosphate [cytosol] + adp c10h12n5o10p2 [cytosol] + lithocholic acid 3-sulfate [extracellular space]. Lithocholic acid 3-sulfate ABC bile acid transporter, encoded by Abcc3 or Abcc4 or Abcc2 or Abcg2.
- 2 bicarbonate [cytosol] + sulfate [extracellular space] => sulfate [cytosol] + 2 bicarbonate [extracellular space]. sulfate transport via bicarbonate countertransport, encoded by Slc26a7 or Slc26a9 or Slc26a2 or Slc26a8 or Slc26a11 or Slc26a1 or Slc26a3 or Slc26a6.
- ethanol [extracellular space] <=> ethanol [cytosol]. ethanol reversible transport, no gene assigned.
- sodium [cytosol] + hexadecanoate (n-c16:0) [cytosol] <=> sodium [extracellular space] + hexadecanoate (n-c16:0) [extracellular space]. fatty acid electroneutral transport, encoded by Slc27a3 or Slc27a4 or Slc27a1 or Slc27a2 or Slc27a5 or Slc27a6.
- sodium [cytosol] + octadecenoate (n-c18:1) [cytosol] <=> sodium [extracellular space] + octadecenoate (n-c18:1) [extracellular space]. fatty acid electroneutral transport, encoded by Slc27a3 or Slc27a4 or Slc27a1 or Slc27a2 or Slc27a5 or Slc27a6.
- sodium [cytosol] + octadecanoate (n-c18:0) [cytosol] <=> sodium [extracellular space] + octadecanoate (n-c18:0) [extracellular space]. fatty acid electroneutral transport, encoded by Slc27a3 or Slc27a4 or Slc27a1 or Slc27a2 or Slc27a5 or Slc27a6.
- sodium [cytosol] + adrenic acid [cytosol] <=> sodium [extracellular space] + adrenic acid [extracellular space]. fatty acid electroneutral transport, encoded by Slc27a3 or Slc27a4 or Slc27a1 or Slc27a2 or Slc27a5 or Slc27a6.
- sodium [cytosol] + cervonic acid, c22:6 n-3 [cytosol] <=> sodium [extracellular space] + cervonic acid, c22:6 n-3 [extracellular space]. fatty acid electroneutral transport, encoded by Slc27a3 or Slc27a4 or Slc27a1 or Slc27a2 or Slc27a5 or Slc27a6.
- sodium [cytosol] + lignoceric acid [cytosol] <=> sodium [extracellular space] + lignoceric acid [extracellular space]. fatty acid electroneutral transport, encoded by Slc27a3 or Slc27a4 or Slc27a1 or Slc27a2 or Slc27a5 or Slc27a6.
- atp c10h12n5o13p3 [cytosol] + CoA [cytosol] + lignoceric acid [extracellular space] => amp c10h12n5o7p [cytosol] + diphosphate [cytosol] + Lignoceroyl coenzyme A [cytosol]. Lignocerate Transport by FATP, encoded by Slc27a1 or Slc27a2.
- H+ [extracellular space] + iron (fe2+) [extracellular space] => H+ [cytosol] + iron (fe2+) [cytosol]. uptake of food iron by DMT1 transporter, encoded by Slc11a2.
- iron (fe3+) [cytosol] => iron (fe3+) [extracellular space]. transport of ferrous iron into blood, encoded by Slc40a1.
- h2o + fmn c17h19n4o9p => phosphate + riboflavin c17h20n4o6 in the extracellular space. FMNALKPle, encoded by Acp1 or LOC100751774.
- atp c10h12n5o13p3 [cytosol] + h2o [cytosol] + riboflavin c17h20n4o6 [extracellular space] => H+ [cytosol] + phosphate [cytosol] + adp c10h12n5o10p2 [cytosol] + riboflavin c17h20n4o6 [cytosol]. riboflavin transport (ATP dependent), encoded by Slc52a3.
- H+ [extracellular space] + riboflavin c17h20n4o6 [extracellular space] => H+ [cytosol] + riboflavin c17h20n4o6 [cytosol]. riboflavin transport inout via proton symport, encoded by Slc52a2 or Slc52a3.
- (gal)4 (glc)1 (glcnac)2 (lfuc)1 (cer)1 (14) [extracellular space] <=> (gal)4 (glc)1 (glcnac)2 (lfuc)1 (cer)1 (14) [cytosol]. blood group intracellular transport, no gene assigned.
- d-galactose [extracellular space] <=> d-galactose [cytosol]. galactose transport (uniport), encoded by Slc2a1 or Slc2a2 or LOC100770570 or Slc2a8 or Slc2a10.
- galactitol [cytosol] <=> galactitol [extracellular space]. Transport of Galactitol, no gene assigned.
- d-glucose [extracellular space] => d-glucose [cytosol]. glucose transport (uniport), cytosolic, encoded by Slc2a1 or Slc2a2 or LOC100770570 or Slc2a4 or Slc2a6 or LOC100773299 or Slc2a8 or Slc2a9 or Slc2a10 or Slc2a12.
- H+ [extracellular space] + d-glucose [extracellular space] <=> H+ [cytosol] + d-glucose [cytosol]. glucose transport in via proton symport, cytosolic, encoded by LOC100750542.
- (s)-glycerate [cytosol] => (s)-glycerate [extracellular space]. L-glycerate export, no gene assigned.
- gq1b [cytosol] <=> gq1b [extracellular space]. gq1b hs transport, no gene assigned.
- guanosine [extracellular space] <=> guanosine [cytosol]. guanosine facilated transport in cytosol, encoded by Slc29a2 or LOC100754792.
- 2 sodium [extracellular space] + guanosine [extracellular space] => 2 sodium [cytosol] + guanosine [cytosol]. guanosine transport in via sodium (1:2) symport, encoded by LOC100758335.
- guanine [extracellular space] <=> guanine [cytosol]. Guanine transport, encoded by Slc29a2 or LOC100754792.
- atp c10h12n5o13p3 [cytosol] + h2o [cytosol] + vaccenic acid [cytosol] => H+ [cytosol] + phosphate [cytosol] + adp c10h12n5o10p2 [cytosol] + vaccenic acid [extracellular space]. HMR 0261, encoded by Abca1.
- atp c10h12n5o13p3 [cytosol] + h2o [cytosol] + behenate, docosanoate [cytosol] => H+ [cytosol] + phosphate [cytosol] + adp c10h12n5o10p2 [cytosol] + behenate, docosanoate [extracellular space]. HMR 0317, encoded by Abca1.
- atp c10h12n5o13p3 [cytosol] + h2o [cytosol] + adrenic acid [cytosol] => H+ [cytosol] + phosphate [cytosol] + adp c10h12n5o10p2 [cytosol] + adrenic acid [extracellular space]. HMR 0415, encoded by Abca1.
- d-glucosyl-n-acylsphingosine [cytosol] <=> d-glucosyl-n-acylsphingosine [extracellular space]. HMR 0770, encoded by Gltp.
- h2o [lysosome] + ATP [lysosome] + d-glucosyl-n-acylsphingosine [extracellular space] => H+ [lysosome] + ADP [lysosome] + phosphate [lysosome] + d-glucosyl-n-acylsphingosine [lysosome]. Endocytosis of Glucosylceramide, no gene assigned.
- h2o [endoplasmic reticulum] + atp c10h12n5o13p3 [endoplasmic reticulum] + bilirubin monoglucuronide [endoplasmic reticulum] => H+ [endoplasmic reticulum] + adp c10h12n5o10p2 [endoplasmic reticulum] + phosphate [endoplasmic reticulum] + bilirubin monoglucuronide [extracellular space]. HMR 1897, encoded by Abcc2 or Abcc1.
- 2 sodium [extracellular space] + bilirubin monoglucuronide [extracellular space] => 2 sodium [cytosol] + bilirubin monoglucuronide [cytosol]. Glycoside-Pentoside-Hexuronide (GPH):Cation Symporter TCDB:2.A.28.1.1, no gene assigned.
- atp c10h12n5o13p3 [cytosol] + h2o [cytosol] + bilirubin monoglucuronide [cytosol] => H+ [cytosol] + phosphate [cytosol] + adp c10h12n5o10p2 [cytosol] + bilirubin monoglucuronide [extracellular space]. ATP-binding Cassette (ABC) TCDB:3.A.1.208.2, encoded by Abcc2 or Abcc1.
- sodium [extracellular space] + Taurolithocholic acid 3-sulfate [extracellular space] => sodium [cytosol] + Taurolithocholic acid 3-sulfate [cytosol]. HMR 9621, encoded by Slc10a6.
- heparan sulfate proteoglycan [Golgi apparatus] => heparan sulfate proteoglycan [extracellular space]. heparan sulfate transport, golgi to extracellular, no gene assigned.
- hypoxanthine [extracellular space] <=> hypoxanthine [cytosol]. Hypoxanthine transport, encoded by Slc29a2 or LOC100754792.
- l-iduronate [extracellular space] <=> l-iduronate [cytosol]. L-iduronate transport, extracellular, no gene assigned.
- inosine [extracellular space] <=> inosine [cytosol]. Inosine transport (diffusion), encoded by Slc29a2 or LOC100754792.
- keratan sulfate ii (core 2-linked) [Golgi apparatus] => keratan sulfate ii (core 2-linked) [extracellular space]. keratan sulfate II (core2) transport, golgi to extracellular, no gene assigned.
- keratan sulfate ii (core 4-linked) [Golgi apparatus] => keratan sulfate ii (core 4-linked) [extracellular space]. keratan sulfate II (core4) transport, golgi to extracellular, no gene assigned.
- keratan sulfate i [Golgi apparatus] => keratan sulfate i [extracellular space]. keratan sulfate I transport, golgi to extracellular, no gene assigned.
- lactose c12h22o11 [Golgi apparatus] => lactose c12h22o11 [extracellular space]. lactose transport from Golgi to extracellular (via vesicle), no gene assigned.
- d-mannose [extracellular space] <=> d-mannose [cytosol]. mannose transport (uniport), encoded by Slc2a1 or Slc2a2 or LOC100770570.
- n-acetyl-beta-d-glucosaminyl-1,2-alpha-d-mannosyl-1,3-(n-acetyl-beta-d-glucosaminyl-1,2-alpha-d-mannosyl-1,6)-(n-acetyl-beta-d-glucosaminyl-1,4)-beta-d-mannosyl-1,4-n-acetyl-beta-d-glucosaminyl-r [Golgi apparatus] => n-acetyl-beta-d-glucosaminyl-1,2-alpha-d-mannosyl-1,3-(n-acetyl-beta-d-glucosaminyl-1,2-alpha-d-mannosyl-1,6)-(n-acetyl-beta-d-glucosaminyl-1,4)-beta-d-mannosyl-1,4-n-acetyl-beta-d-glucosaminyl-r [extracellular space]. n2m2nmasn transport, Golgi to extracellular, no gene assigned.
- 9-o-acetylated gd3 [cytosol] <=> 9-o-acetylated gd3 [extracellular space]. oagd3 hs transport, no gene assigned.
- atp c10h12n5o13p3 [cytosol] + h2o [cytosol] + 1-alkyl 2-acteylglycerol 3-phosphocholine [cytosol] => H+ [cytosol] + phosphate [cytosol] + adp c10h12n5o10p2 [cytosol] + 1-alkyl 2-acteylglycerol 3-phosphocholine [extracellular space]. Transport of 1-Alkyl 2-Acteylglycerol 3-Phosphocholine, encoded by Abcb4 or Abca1 or Atp8b1 or Atp8b2 or Atp10a.
- atp c10h12n5o13p3 [cytosol] + h2o [cytosol] + phosphatidylglycerol(1-) [cytosol] => H+ [cytosol] + phosphate [cytosol] + adp c10h12n5o10p2 [cytosol] + phosphatidylglycerol(1-) [extracellular space]. Phosphatidylglycerol Transport by ABCa3, encoded by Abca3.
- H+ [extracellular space] + keto-phenylpyruvate [extracellular space] <=> H+ [cytosol] + phenylpyruvate [cytosol]. Transport of Phenylpyruvate via Proton Symport, encoded by Slc16a1 or Slc16a7 or Slc16a3.
- 1.5 sodium [extracellular space] + phosphate [extracellular space] <=> phosphate [cytosol] + 1.5 sodium [cytosol]. phosphate transport in/out via Na+ symporter, encoded by Slc20a1 or Slc20a2.
- 2 sodium [extracellular space] + phosphate [extracellular space] <=> phosphate [cytosol] + 2 sodium [cytosol]. phosphate transport in/out via two Na+ symporter, encoded by Slc34a3 or Slc20a2 or Slc20a1.
- H+ [extracellular space] + pyruvate [extracellular space] <=> H+ [cytosol] + pyruvate [cytosol]. pyruvate reversible transport via proton symport, encoded by Slc16a3 or Slc16a7 or Slc16a1.
- acetoacetate [cytosol] + pyruvate [extracellular space] <=> pyruvate [cytosol] + acetoacetate [extracellular space]. Acetoacetate/Pyruvate extracellular transport, encoded by Slc16a1.